modelKMX_HSA (edkerk/pcSecYeastSpecies): Reactions with no subsystem (part 70 of 112)
Organism: an organism or community that the file does not name
17131 reactions and 738 genes.

- 2 H2O + 2 GTP + KLMA 80071 translocate 2 → H+ + 2 phosphate + 2 GDP + KLMA 80071 translocate 3 in the cytoplasm. Biding of KLMA_80071-SRPC-SRC to the translocator SEC61C SRCPC and SRC dissociation, no gene assigned.
- 2 H2O + 2 GTP + KLMA 80071 translocate 2 → H+ + 2 phosphate + 2 GDP + KLMA 80071 translocate 3 in the cytoplasm. Biding of KLMA_80071-SRPC-SRC to the translocator SEC61C alternative SRCPC and SRC dissociation, no gene assigned.
- KLMA 80074 peptide → KLMA 80074 translocate 1 in the cytoplasm. KLMA_80074 signal peptide recognition, no gene assigned.
- KLMA 80074 translocate 1 → KLMA 80074 translocate 2 in the cytoplasm. KLMA_80074 signal peptide recognition, no gene assigned.
- 2 H2O + 2 GTP + KLMA 80074 translocate 2 → H+ + 2 phosphate + 2 GDP + KLMA 80074 translocate 3 in the cytoplasm. Biding of KLMA_80074-SRPC-SRC to the translocator SEC61C SRCPC and SRC dissociation, no gene assigned.
- 2 H2O + 2 GTP + KLMA 80074 translocate 2 → H+ + 2 phosphate + 2 GDP + KLMA 80074 translocate 3 in the cytoplasm. Biding of KLMA_80074-SRPC-SRC to the translocator SEC61C alternative SRCPC and SRC dissociation, no gene assigned.
- KLMA 80099 peptide → KLMA 80099 folding in the cytoplasm. KLMA_80099 folding into c, no gene assigned.
- KLMA 80099 folding → KLMA 80099 misfolding in the cytoplasm. KLMA_80099 Misfolding, no gene assigned.
- KLMA 80099 misfolding → KLMA 80099 subunit in the cytoplasm. KLMA_80099 Misfolding, no gene assigned.
- 488 ATP + 488 H2O + KLMA 80099 subunit → 488 H+ + 488 ADP + 488 phosphate + 36 L-glycine + 35 L-serine + 25 L-glutamate + 14 L-glutamine + 20 L-aspartate + 29 L-alanine + 12 L-asparagine + 21 L-arginine + 22 L-threonine + 5 L-cysteine + 10 L-methionine + 18 L-leucine + 26 L-valine + 26 L-isoleucine + 24 L-lysine + 22 L-proline + 7 L-histidine + 17 L-phenylalanine + 8 L-tyrosine in the cytoplasm. r_KLMA_80099_subunit_degradation, no gene assigned.
- KLMA 80101 peptide → KLMA 80101 translocate 1 in the cytoplasm. KLMA_80101_Post_translation_PSTA_sec_RAC_complex, no gene assigned.
- ATP + H2O + KLMA 80101 translocate 1 → H+ + ADP + phosphate + KLMA 80101 translocate 2 in the cytoplasm. KLMA_80101_Post_translation_PSTA_sec_Ssa1_Ydj1_Snl1_complex, no gene assigned.
- KLMA 80101 translocate 2 → KLMA 80101 translocate 3 in the cytoplasm. KLMA_80101_Post_translation_PSTA_sec_SEC61SEC63C_complex, no gene assigned.
- KLMA 80106 peptide → KLMA 80106 translocate 1 in the cytoplasm. KLMA_80106 signal peptide recognition, no gene assigned.
- KLMA 80106 translocate 1 → KLMA 80106 translocate 2 in the cytoplasm. KLMA_80106 signal peptide recognition, no gene assigned.
- 2 H2O + 2 GTP + KLMA 80106 translocate 2 → H+ + 2 phosphate + 2 GDP + KLMA 80106 translocate 3 in the cytoplasm. Biding of KLMA_80106-SRPC-SRC to the translocator SEC61C SRCPC and SRC dissociation, no gene assigned.
- 2 H2O + 2 GTP + KLMA 80106 translocate 2 → H+ + 2 phosphate + 2 GDP + KLMA 80106 translocate 3 in the cytoplasm. Biding of KLMA_80106-SRPC-SRC to the translocator SEC61C alternative SRCPC and SRC dissociation, no gene assigned.
- KLMA 80113 peptide → KLMA 80113 folding in the cytoplasm. KLMA_80113 folding into c, no gene assigned.
- KLMA 80113 folding → KLMA 80113 misfolding in the cytoplasm. KLMA_80113 Misfolding, no gene assigned.
- KLMA 80113 misfolding → KLMA 80113 subunit in the cytoplasm. KLMA_80113 Misfolding, no gene assigned.
- 721 ATP + 721 H2O + KLMA 80113 subunit → 721 H+ + 721 ADP + 721 phosphate + 48 L-glycine + 25 L-serine + 42 L-glutamate + 15 L-glutamine + 39 L-aspartate + 32 L-alanine + 22 L-asparagine + 19 L-arginine + 36 L-threonine + 3 L-cysteine + 12 L-tryptophan + 15 L-methionine + 49 L-leucine + 19 L-valine + 34 L-isoleucine + 41 L-lysine + 35 L-proline + 13 L-histidine + 29 L-phenylalanine + 28 L-tyrosine in the cytoplasm. r_KLMA_80113_subunit_degradation, no gene assigned.
- KLMA 80122 peptide → KLMA 80122 translocate 1 in the cytoplasm. KLMA_80122 signal peptide recognition, no gene assigned.
- KLMA 80122 translocate 1 → KLMA 80122 translocate 2 in the cytoplasm. KLMA_80122 signal peptide recognition, no gene assigned.
- 2 H2O + 2 GTP + KLMA 80122 translocate 2 → H+ + 2 phosphate + 2 GDP + KLMA 80122 translocate 3 in the cytoplasm. Biding of KLMA_80122-SRPC-SRC to the translocator SEC61C SRCPC and SRC dissociation, no gene assigned.
- 2 H2O + 2 GTP + KLMA 80122 translocate 2 → H+ + 2 phosphate + 2 GDP + KLMA 80122 translocate 3 in the cytoplasm. Biding of KLMA_80122-SRPC-SRC to the translocator SEC61C alternative SRCPC and SRC dissociation, no gene assigned.
- KLMA 80123 peptide → KLMA 80123 translocate 1 in the cytoplasm. KLMA_80123 signal peptide recognition, no gene assigned.
- KLMA 80123 translocate 1 → KLMA 80123 translocate 2 in the cytoplasm. KLMA_80123 signal peptide recognition, no gene assigned.
- 2 H2O + 2 GTP + KLMA 80123 translocate 2 → H+ + 2 phosphate + 2 GDP + KLMA 80123 translocate 3 in the cytoplasm. Biding of KLMA_80123-SRPC-SRC to the translocator SEC61C SRCPC and SRC dissociation, no gene assigned.
- 2 H2O + 2 GTP + KLMA 80123 translocate 2 → H+ + 2 phosphate + 2 GDP + KLMA 80123 translocate 3 in the cytoplasm. Biding of KLMA_80123-SRPC-SRC to the translocator SEC61C alternative SRCPC and SRC dissociation, no gene assigned.
- KLMA 80142 peptide → KLMA 80142 folding in the cytoplasm. KLMA_80142 folding into c, no gene assigned.
- KLMA 80142 folding → KLMA 80142 misfolding in the cytoplasm. KLMA_80142 Misfolding, no gene assigned.
- KLMA 80142 misfolding → KLMA 80142 subunit in the cytoplasm. KLMA_80142 Misfolding, no gene assigned.
- 282 ATP + 282 H2O + KLMA 80142 subunit → 282 H+ + 282 ADP + 282 phosphate + 10 L-glycine + 15 L-serine + 13 L-glutamate + 11 L-glutamine + 14 L-aspartate + 10 L-alanine + 18 L-asparagine + 4 L-arginine + 10 L-threonine + 7 L-cysteine + L-tryptophan + 5 L-methionine + 26 L-leucine + 16 L-valine + 11 L-isoleucine + 17 L-lysine + 8 L-proline + 8 L-histidine + 8 L-phenylalanine + 6 L-tyrosine in the cytoplasm. r_KLMA_80142_subunit_degradation, no gene assigned.
- KLMA 80149 peptide → KLMA 80149 folding in the cytoplasm. KLMA_80149 folding into c, no gene assigned.
- KLMA 80149 folding → KLMA 80149 misfolding in the cytoplasm. KLMA_80149 Misfolding, no gene assigned.
- KLMA 80149 misfolding → KLMA 80149 subunit in the cytoplasm. KLMA_80149 Misfolding, no gene assigned.
- 851 ATP + 851 H2O + KLMA 80149 subunit → 851 H+ + 851 ADP + 851 phosphate + 28 L-glycine + 55 L-serine + 41 L-glutamate + 23 L-glutamine + 44 L-aspartate + 47 L-alanine + 28 L-asparagine + 25 L-arginine + 42 L-threonine + 8 L-cysteine + 14 L-tryptophan + 8 L-methionine + 58 L-leucine + 42 L-valine + 36 L-isoleucine + 41 L-lysine + 35 L-proline + 15 L-histidine + 44 L-phenylalanine + 22 L-tyrosine in the cytoplasm. r_KLMA_80149_subunit_degradation, no gene assigned.
- KLMA 80151 peptide → KLMA 80151 translocate 1 in the cytoplasm. KLMA_80151 signal peptide recognition, no gene assigned.
- KLMA 80151 translocate 1 → KLMA 80151 translocate 2 in the cytoplasm. KLMA_80151 signal peptide recognition, no gene assigned.
- 2 H2O + 2 GTP + KLMA 80151 translocate 2 → H+ + 2 phosphate + 2 GDP + KLMA 80151 translocate 3 in the cytoplasm. Biding of KLMA_80151-SRPC-SRC to the translocator SEC61C SRCPC and SRC dissociation, no gene assigned.
- 2 H2O + 2 GTP + KLMA 80151 translocate 2 → H+ + 2 phosphate + 2 GDP + KLMA 80151 translocate 3 in the cytoplasm. Biding of KLMA_80151-SRPC-SRC to the translocator SEC61C alternative SRCPC and SRC dissociation, no gene assigned.
- KLMA 80153 peptide → KLMA 80153 folding in the cytoplasm. KLMA_80153 folding into c, no gene assigned.
- KLMA 80153 folding → KLMA 80153 misfolding in the cytoplasm. KLMA_80153 Misfolding, no gene assigned.
- KLMA 80153 misfolding → KLMA 80153 subunit in the cytoplasm. KLMA_80153 Misfolding, no gene assigned.
- 721 ATP + 721 H2O + KLMA 80153 subunit → 721 H+ + 721 ADP + 721 phosphate + 48 L-glycine + 25 L-serine + 42 L-glutamate + 15 L-glutamine + 39 L-aspartate + 32 L-alanine + 22 L-asparagine + 19 L-arginine + 36 L-threonine + 3 L-cysteine + 12 L-tryptophan + 15 L-methionine + 49 L-leucine + 19 L-valine + 34 L-isoleucine + 41 L-lysine + 35 L-proline + 13 L-histidine + 29 L-phenylalanine + 28 L-tyrosine in the cytoplasm. r_KLMA_80153_subunit_degradation, no gene assigned.
- KLMA 80165 peptide → KLMA 80165 folding in the cytoplasm. KLMA_80165 folding into c, no gene assigned.
- KLMA 80165 folding → KLMA 80165 misfolding in the cytoplasm. KLMA_80165 Misfolding, no gene assigned.
- KLMA 80165 misfolding → KLMA 80165 subunit in the cytoplasm. KLMA_80165 Misfolding, no gene assigned.
- 505 ATP + 505 H2O + KLMA 80165 subunit → 505 H+ + 505 ADP + 505 phosphate + 21 L-glycine + 23 L-serine + 30 L-glutamate + 12 L-glutamine + 25 L-aspartate + 22 L-alanine + 23 L-asparagine + 19 L-arginine + 25 L-threonine + 6 L-cysteine + L-tryptophan + 6 L-methionine + 46 L-leucine + 23 L-valine + 31 L-isoleucine + 27 L-lysine + 19 L-proline + 4 L-histidine + 11 L-phenylalanine + 16 L-tyrosine in the cytoplasm. r_KLMA_80165_subunit_degradation, no gene assigned.
- KLMA 80174 peptide → KLMA 80174 translocate 1 in the cytoplasm. KLMA_80174_Post_translation_PSTA_sec_RAC_complex, no gene assigned.
- ATP + H2O + KLMA 80174 translocate 1 → H+ + ADP + phosphate + KLMA 80174 translocate 2 in the cytoplasm. KLMA_80174_Post_translation_PSTA_sec_Ssa1_Ydj1_Snl1_complex, no gene assigned.
- KLMA 80174 translocate 2 → KLMA 80174 translocate 3 in the cytoplasm. KLMA_80174_Post_translation_PSTA_sec_SEC61SEC63C_complex, no gene assigned.
- KLMA 80178 peptide → KLMA 80178 folding in the cytoplasm. KLMA_80178 folding into c, no gene assigned.
- KLMA 80178 folding → KLMA 80178 misfolding in the cytoplasm. KLMA_80178 Misfolding, no gene assigned.
- KLMA 80178 misfolding → KLMA 80178 subunit in the cytoplasm. KLMA_80178 Misfolding, no gene assigned.
- 721 ATP + 721 H2O + KLMA 80178 subunit → 721 H+ + 721 ADP + 721 phosphate + 48 L-glycine + 25 L-serine + 42 L-glutamate + 15 L-glutamine + 39 L-aspartate + 32 L-alanine + 22 L-asparagine + 19 L-arginine + 36 L-threonine + 3 L-cysteine + 12 L-tryptophan + 15 L-methionine + 49 L-leucine + 19 L-valine + 34 L-isoleucine + 41 L-lysine + 35 L-proline + 13 L-histidine + 29 L-phenylalanine + 28 L-tyrosine in the cytoplasm. r_KLMA_80178_subunit_degradation, no gene assigned.
- KLMA 80179 peptide → KLMA 80179 translocate 1 in the cytoplasm. KLMA_80179_Post_translation_PSTA_sec_RAC_complex, no gene assigned.
- ATP + H2O + KLMA 80179 translocate 1 → H+ + ADP + phosphate + KLMA 80179 translocate 2 in the cytoplasm. KLMA_80179_Post_translation_PSTA_sec_Ssa1_Ydj1_Snl1_complex, no gene assigned.
- KLMA 80179 translocate 2 → KLMA 80179 translocate 3 in the cytoplasm. KLMA_80179_Post_translation_PSTA_sec_SEC61SEC63C_complex, no gene assigned.
- KLMA 80180 peptide → KLMA 80180 folding in the cytoplasm. KLMA_80180 folding into c, no gene assigned.
- KLMA 80180 folding → KLMA 80180 misfolding in the cytoplasm. KLMA_80180 Misfolding, no gene assigned.
- KLMA 80180 misfolding → KLMA 80180 subunit in the cytoplasm. KLMA_80180 Misfolding, no gene assigned.
- 721 ATP + 721 H2O + KLMA 80180 subunit → 721 H+ + 721 ADP + 721 phosphate + 48 L-glycine + 25 L-serine + 42 L-glutamate + 15 L-glutamine + 39 L-aspartate + 32 L-alanine + 22 L-asparagine + 19 L-arginine + 36 L-threonine + 3 L-cysteine + 12 L-tryptophan + 15 L-methionine + 49 L-leucine + 19 L-valine + 34 L-isoleucine + 41 L-lysine + 35 L-proline + 13 L-histidine + 29 L-phenylalanine + 28 L-tyrosine in the cytoplasm. r_KLMA_80180_subunit_degradation, no gene assigned.
- KLMA 80185 peptide → KLMA 80185 translocate 1 in the cytoplasm. KLMA_80185 signal peptide recognition, no gene assigned.
- KLMA 80185 translocate 1 → KLMA 80185 translocate 2 in the cytoplasm. KLMA_80185 signal peptide recognition, no gene assigned.
- 2 H2O + 2 GTP + KLMA 80185 translocate 2 → H+ + 2 phosphate + 2 GDP + KLMA 80185 translocate 3 in the cytoplasm. Biding of KLMA_80185-SRPC-SRC to the translocator SEC61C SRCPC and SRC dissociation, no gene assigned.
- 2 H2O + 2 GTP + KLMA 80185 translocate 2 → H+ + 2 phosphate + 2 GDP + KLMA 80185 translocate 3 in the cytoplasm. Biding of KLMA_80185-SRPC-SRC to the translocator SEC61C alternative SRCPC and SRC dissociation, no gene assigned.
- KLMA 80197 peptide → KLMA 80197 translocate 1 in the cytoplasm. KLMA_80197 signal peptide recognition, no gene assigned.
- KLMA 80197 translocate 1 → KLMA 80197 translocate 2 in the cytoplasm. KLMA_80197 signal peptide recognition, no gene assigned.
- 2 H2O + 2 GTP + KLMA 80197 translocate 2 → H+ + 2 phosphate + 2 GDP + KLMA 80197 translocate 3 in the cytoplasm. Biding of KLMA_80197-SRPC-SRC to the translocator SEC61C SRCPC and SRC dissociation, no gene assigned.
- 2 H2O + 2 GTP + KLMA 80197 translocate 2 → H+ + 2 phosphate + 2 GDP + KLMA 80197 translocate 3 in the cytoplasm. Biding of KLMA_80197-SRPC-SRC to the translocator SEC61C alternative SRCPC and SRC dissociation, no gene assigned.
- KLMA 80200 peptide → KLMA 80200 folding in the cytoplasm. KLMA_80200 folding into c, no gene assigned.
- KLMA 80200 folding → KLMA 80200 misfolding in the cytoplasm. KLMA_80200 Misfolding, no gene assigned.
- KLMA 80200 misfolding → KLMA 80200 subunit in the cytoplasm. KLMA_80200 Misfolding, no gene assigned.
- 721 ATP + 721 H2O + KLMA 80200 subunit → 721 H+ + 721 ADP + 721 phosphate + 48 L-glycine + 25 L-serine + 42 L-glutamate + 15 L-glutamine + 39 L-aspartate + 32 L-alanine + 22 L-asparagine + 19 L-arginine + 36 L-threonine + 3 L-cysteine + 12 L-tryptophan + 15 L-methionine + 49 L-leucine + 19 L-valine + 34 L-isoleucine + 41 L-lysine + 35 L-proline + 13 L-histidine + 29 L-phenylalanine + 28 L-tyrosine in the cytoplasm. r_KLMA_80200_subunit_degradation, no gene assigned.
- KLMA 80204 peptide → KLMA 80204 translocate 1 in the cytoplasm. KLMA_80204 signal peptide recognition, no gene assigned.
- KLMA 80204 translocate 1 → KLMA 80204 translocate 2 in the cytoplasm. KLMA_80204 signal peptide recognition, no gene assigned.
- 2 H2O + 2 GTP + KLMA 80204 translocate 2 → H+ + 2 phosphate + 2 GDP + KLMA 80204 translocate 3 in the cytoplasm. Biding of KLMA_80204-SRPC-SRC to the translocator SEC61C SRCPC and SRC dissociation, no gene assigned.
- 2 H2O + 2 GTP + KLMA 80204 translocate 2 → H+ + 2 phosphate + 2 GDP + KLMA 80204 translocate 3 in the cytoplasm. Biding of KLMA_80204-SRPC-SRC to the translocator SEC61C alternative SRCPC and SRC dissociation, no gene assigned.
- KLMA 80208 peptide → KLMA 80208 translocate 1 in the cytoplasm. KLMA_80208_Post_translation_PSTA_sec_RAC_complex, no gene assigned.
- ATP + H2O + KLMA 80208 translocate 1 → H+ + ADP + phosphate + KLMA 80208 translocate 2 in the cytoplasm. KLMA_80208_Post_translation_PSTA_sec_Ssa1_Ydj1_Snl1_complex, no gene assigned.
- KLMA 80208 translocate 2 → KLMA 80208 translocate 3 in the cytoplasm. KLMA_80208_Post_translation_PSTA_sec_SEC61SEC63C_complex, no gene assigned.
- KLMA 80225 peptide → KLMA 80225 translocate 1 in the cytoplasm. KLMA_80225 signal peptide recognition, no gene assigned.
- KLMA 80225 translocate 1 → KLMA 80225 translocate 2 in the cytoplasm. KLMA_80225 signal peptide recognition, no gene assigned.
- 2 H2O + 2 GTP + KLMA 80225 translocate 2 → H+ + 2 phosphate + 2 GDP + KLMA 80225 translocate 3 in the cytoplasm. Biding of KLMA_80225-SRPC-SRC to the translocator SEC61C SRCPC and SRC dissociation, no gene assigned.
- 2 H2O + 2 GTP + KLMA 80225 translocate 2 → H+ + 2 phosphate + 2 GDP + KLMA 80225 translocate 3 in the cytoplasm. Biding of KLMA_80225-SRPC-SRC to the translocator SEC61C alternative SRCPC and SRC dissociation, no gene assigned.
- KLMA 80229 peptide → KLMA 80229 translocate 1 in the cytoplasm. KLMA_80229 signal peptide recognition, no gene assigned.
- KLMA 80229 translocate 1 → KLMA 80229 translocate 2 in the cytoplasm. KLMA_80229 signal peptide recognition, no gene assigned.
- 2 H2O + 2 GTP + KLMA 80229 translocate 2 → H+ + 2 phosphate + 2 GDP + KLMA 80229 translocate 3 in the cytoplasm. Biding of KLMA_80229-SRPC-SRC to the translocator SEC61C SRCPC and SRC dissociation, no gene assigned.
- 2 H2O + 2 GTP + KLMA 80229 translocate 2 → H+ + 2 phosphate + 2 GDP + KLMA 80229 translocate 3 in the cytoplasm. Biding of KLMA_80229-SRPC-SRC to the translocator SEC61C alternative SRCPC and SRC dissociation, no gene assigned.
- KLMA 80235 peptide → KLMA 80235 translocate 1 in the cytoplasm. KLMA_80235_Post_translation_PSTB_sec_Sgt2_Get4_Get5_complex, no gene assigned.
- ATP + H2O + KLMA 80235 translocate 1 → H+ + ADP + phosphate + KLMA 80235 translocate 2 in the cytoplasm. KLMA_80235_Post_translation_PSTB_sec_Get3_complex, no gene assigned.
- KLMA 80238 peptide → KLMA 80238 translocate 1 in the cytoplasm. KLMA_80238_Post_translation_PSTA_sec_RAC_complex, no gene assigned.
- ATP + H2O + KLMA 80238 translocate 1 → H+ + ADP + phosphate + KLMA 80238 translocate 2 in the cytoplasm. KLMA_80238_Post_translation_PSTA_sec_Ssa1_Ydj1_Snl1_complex, no gene assigned.
- KLMA 80238 translocate 2 → KLMA 80238 translocate 3 in the cytoplasm. KLMA_80238_Post_translation_PSTA_sec_SEC61SEC63C_complex, no gene assigned.
- KLMA 80273 peptide → KLMA 80273 translocate 1 in the cytoplasm. KLMA_80273_Post_translation_PSTA_sec_RAC_complex, no gene assigned.
- ATP + H2O + KLMA 80273 translocate 1 → H+ + ADP + phosphate + KLMA 80273 translocate 2 in the cytoplasm. KLMA_80273_Post_translation_PSTA_sec_Ssa1_Ydj1_Snl1_complex, no gene assigned.
- KLMA 80273 translocate 2 → KLMA 80273 translocate 3 in the cytoplasm. KLMA_80273_Post_translation_PSTA_sec_SEC61SEC63C_complex, no gene assigned.
- KLMA 80276 peptide → KLMA 80276 translocate 1 in the cytoplasm. KLMA_80276 signal peptide recognition, no gene assigned.
- KLMA 80276 translocate 1 → KLMA 80276 translocate 2 in the cytoplasm. KLMA_80276 signal peptide recognition, no gene assigned.
- 2 H2O + 2 GTP + KLMA 80276 translocate 2 → H+ + 2 phosphate + 2 GDP + KLMA 80276 translocate 3 in the cytoplasm. Biding of KLMA_80276-SRPC-SRC to the translocator SEC61C SRCPC and SRC dissociation, no gene assigned.
- 2 H2O + 2 GTP + KLMA 80276 translocate 2 → H+ + 2 phosphate + 2 GDP + KLMA 80276 translocate 3 in the cytoplasm. Biding of KLMA_80276-SRPC-SRC to the translocator SEC61C alternative SRCPC and SRC dissociation, no gene assigned.
- KLMA 80292 peptide → KLMA 80292 translocate 1 in the cytoplasm. KLMA_80292 signal peptide recognition, no gene assigned.
- KLMA 80292 translocate 1 → KLMA 80292 translocate 2 in the cytoplasm. KLMA_80292 signal peptide recognition, no gene assigned.
- 2 H2O + 2 GTP + KLMA 80292 translocate 2 → H+ + 2 phosphate + 2 GDP + KLMA 80292 translocate 3 in the cytoplasm. Biding of KLMA_80292-SRPC-SRC to the translocator SEC61C SRCPC and SRC dissociation, no gene assigned.
- 2 H2O + 2 GTP + KLMA 80292 translocate 2 → H+ + 2 phosphate + 2 GDP + KLMA 80292 translocate 3 in the cytoplasm. Biding of KLMA_80292-SRPC-SRC to the translocator SEC61C alternative SRCPC and SRC dissociation, no gene assigned.
- KLMA 80294 peptide → KLMA 80294 folding in the cytoplasm. KLMA_80294 folding into c, no gene assigned.
- KLMA 80294 folding → KLMA 80294 misfolding in the cytoplasm. KLMA_80294 Misfolding, no gene assigned.
- KLMA 80294 misfolding → KLMA 80294 subunit in the cytoplasm. KLMA_80294 Misfolding, no gene assigned.
- 380 ATP + 380 H2O + KLMA 80294 subunit → 380 H+ + 380 ADP + 380 phosphate + 15 L-glycine + 23 L-serine + 24 L-glutamate + 10 L-glutamine + 20 L-aspartate + 15 L-alanine + 7 L-asparagine + 9 L-arginine + 17 L-threonine + 3 L-cysteine + 5 L-tryptophan + 8 L-methionine + 23 L-leucine + 26 L-valine + 19 L-isoleucine + 21 L-lysine + 15 L-proline + 10 L-histidine + 12 L-phenylalanine + 12 L-tyrosine in the cytoplasm. r_KLMA_80294_subunit_degradation, no gene assigned.
- KLMA 80299 peptide → KLMA 80299 folding in the cytoplasm. KLMA_80299 folding into c, no gene assigned.
- KLMA 80299 folding → KLMA 80299 misfolding in the cytoplasm. KLMA_80299 Misfolding, no gene assigned.
- KLMA 80299 misfolding → KLMA 80299 subunit in the cytoplasm. KLMA_80299 Misfolding, no gene assigned.
- 1801 ATP + 1801 H2O + KLMA 80299 subunit → 1801 H+ + 1801 ADP + 1801 phosphate + 95 L-glycine + 110 L-serine + 80 L-glutamate + 47 L-glutamine + 90 L-aspartate + 93 L-alanine + 61 L-asparagine + 61 L-arginine + 87 L-threonine + 12 L-cysteine + 16 L-tryptophan + 18 L-methionine + 142 L-leucine + 108 L-valine + 85 L-isoleucine + 85 L-lysine + 70 L-proline + 24 L-histidine + 58 L-phenylalanine + 45 L-tyrosine in the cytoplasm. r_KLMA_80299_subunit_degradation, no gene assigned.
- KLMA 80301 peptide → KLMA 80301 folding in the cytoplasm. KLMA_80301 folding into c, no gene assigned.
- KLMA 80301 folding → KLMA 80301 misfolding in the cytoplasm. KLMA_80301 Misfolding, no gene assigned.
- KLMA 80301 misfolding → KLMA 80301 subunit in the cytoplasm. KLMA_80301 Misfolding, no gene assigned.
- 205 ATP + 205 H2O + KLMA 80301 subunit → 205 H+ + 205 ADP + 205 phosphate + 11 L-glycine + 11 L-serine + 13 L-glutamate + 8 L-glutamine + 9 L-aspartate + 8 L-alanine + 7 L-asparagine + 8 L-arginine + 5 L-threonine + 4 L-cysteine + L-tryptophan + 4 L-methionine + 9 L-leucine + 11 L-valine + 6 L-isoleucine + 15 L-lysine + 6 L-proline + 5 L-histidine + 12 L-phenylalanine + 6 L-tyrosine in the cytoplasm. r_KLMA_80301_subunit_degradation, no gene assigned.
- KLMA 80302 peptide → KLMA 80302 folding in the cytoplasm. KLMA_80302 folding into c, no gene assigned.
- KLMA 80302 folding → KLMA 80302 misfolding in the cytoplasm. KLMA_80302 Misfolding, no gene assigned.
- KLMA 80302 misfolding → KLMA 80302 subunit in the cytoplasm. KLMA_80302 Misfolding, no gene assigned.
- 882 ATP + 882 H2O + KLMA 80302 subunit → 882 H+ + 882 ADP + 882 phosphate + 60 L-glycine + 52 L-serine + 42 L-glutamate + 26 L-glutamine + 35 L-aspartate + 65 L-alanine + 32 L-asparagine + 22 L-arginine + 32 L-threonine + 3 L-cysteine + 8 L-tryptophan + 5 L-methionine + 67 L-leucine + 44 L-valine + 35 L-isoleucine + 41 L-lysine + 38 L-proline + 17 L-histidine + 31 L-phenylalanine + 25 L-tyrosine in the cytoplasm. r_KLMA_80302_subunit_degradation, no gene assigned.
- KLMA 80306 peptide → KLMA 80306 folding in the cytoplasm. KLMA_80306 folding into c, no gene assigned.
- KLMA 80306 folding → KLMA 80306 misfolding in the cytoplasm. KLMA_80306 Misfolding, no gene assigned.
- KLMA 80306 misfolding → KLMA 80306 subunit in the cytoplasm. KLMA_80306 Misfolding, no gene assigned.
- 456 ATP + 456 H2O + KLMA 80306 subunit → 456 H+ + 456 ADP + 456 phosphate + 43 L-glycine + 19 L-serine + 24 L-glutamate + 9 L-glutamine + 15 L-aspartate + 38 L-alanine + 11 L-asparagine + 6 L-arginine + 15 L-threonine + 6 L-cysteine + 5 L-tryptophan + 8 L-methionine + 23 L-leucine + 36 L-valine + 22 L-isoleucine + 30 L-lysine + 15 L-proline + 6 L-histidine + 8 L-phenylalanine + 13 L-tyrosine in the cytoplasm. r_KLMA_80306_subunit_degradation, no gene assigned.
- KLMA 80312 peptide → KLMA 80312 folding in the cytoplasm. KLMA_80312 folding into c, no gene assigned.
- KLMA 80312 folding → KLMA 80312 misfolding in the cytoplasm. KLMA_80312 Misfolding, no gene assigned.
- KLMA 80312 misfolding → KLMA 80312 subunit in the cytoplasm. KLMA_80312 Misfolding, no gene assigned.
- 865 ATP + 865 H2O + KLMA 80312 subunit → 865 H+ + 865 ADP + 865 phosphate + 40 L-glycine + 39 L-serine + 67 L-glutamate + 14 L-glutamine + 40 L-aspartate + 56 L-alanine + 22 L-asparagine + 36 L-arginine + 33 L-threonine + 5 L-cysteine + 7 L-tryptophan + 15 L-methionine + 53 L-leucine + 51 L-valine + 36 L-isoleucine + 59 L-lysine + 30 L-proline + 12 L-histidine + 32 L-phenylalanine + 20 L-tyrosine in the cytoplasm. r_KLMA_80312_subunit_degradation, no gene assigned.
- KLMA 80317 peptide → KLMA 80317 folding in the cytoplasm. KLMA_80317 folding into c, no gene assigned.
- KLMA 80317 folding → KLMA 80317 misfolding in the cytoplasm. KLMA_80317 Misfolding, no gene assigned.
- KLMA 80317 misfolding → KLMA 80317 subunit in the cytoplasm. KLMA_80317 Misfolding, no gene assigned.
- 656 ATP + 656 H2O + KLMA 80317 subunit → 656 H+ + 656 ADP + 656 phosphate + 35 L-glycine + 41 L-serine + 40 L-glutamate + 19 L-glutamine + 20 L-aspartate + 27 L-alanine + 28 L-asparagine + 18 L-arginine + 20 L-threonine + 5 L-cysteine + 10 L-tryptophan + 9 L-methionine + 47 L-leucine + 42 L-valine + 35 L-isoleucine + 31 L-lysine + 20 L-proline + 14 L-histidine + 24 L-phenylalanine + 21 L-tyrosine in the cytoplasm. r_KLMA_80317_subunit_degradation, no gene assigned.
- KLMA 80318 peptide → KLMA 80318 folding in the cytoplasm. KLMA_80318 folding into c, no gene assigned.
- KLMA 80318 folding → KLMA 80318 misfolding in the cytoplasm. KLMA_80318 Misfolding, no gene assigned.
- KLMA 80318 misfolding → KLMA 80318 subunit in the cytoplasm. KLMA_80318 Misfolding, no gene assigned.
- 741 ATP + 741 H2O + KLMA 80318 subunit → 741 H+ + 741 ADP + 741 phosphate + 40 L-glycine + 40 L-serine + 46 L-glutamate + 18 L-glutamine + 32 L-aspartate + 39 L-alanine + 26 L-asparagine + 18 L-arginine + 31 L-threonine + 3 L-cysteine + 7 L-tryptophan + 14 L-methionine + 57 L-leucine + 35 L-valine + 34 L-isoleucine + 41 L-lysine + 34 L-proline + 10 L-histidine + 20 L-phenylalanine + 26 L-tyrosine in the cytoplasm. r_KLMA_80318_subunit_degradation, no gene assigned.
- KLMA 80322 peptide → KLMA 80322 translocate 1 in the cytoplasm. KLMA_80322 signal peptide recognition, no gene assigned.
- KLMA 80322 translocate 1 → KLMA 80322 translocate 2 in the cytoplasm. KLMA_80322 signal peptide recognition, no gene assigned.
- 2 H2O + 2 GTP + KLMA 80322 translocate 2 → H+ + 2 phosphate + 2 GDP + KLMA 80322 translocate 3 in the cytoplasm. Biding of KLMA_80322-SRPC-SRC to the translocator SEC61C SRCPC and SRC dissociation, no gene assigned.
- 2 H2O + 2 GTP + KLMA 80322 translocate 2 → H+ + 2 phosphate + 2 GDP + KLMA 80322 translocate 3 in the cytoplasm. Biding of KLMA_80322-SRPC-SRC to the translocator SEC61C alternative SRCPC and SRC dissociation, no gene assigned.
- KLMA 80332 peptide → KLMA 80332 folding in the cytoplasm. KLMA_80332 folding into c, no gene assigned.
- KLMA 80332 folding → KLMA 80332 misfolding in the cytoplasm. KLMA_80332 Misfolding, no gene assigned.
- KLMA 80332 misfolding → KLMA 80332 subunit in the cytoplasm. KLMA_80332 Misfolding, no gene assigned.
- 336 ATP + 336 H2O + KLMA 80332 subunit → 336 H+ + 336 ADP + 336 phosphate + 7 L-glycine + 15 L-serine + 28 L-glutamate + 7 L-glutamine + 15 L-aspartate + 10 L-alanine + 13 L-asparagine + 13 L-arginine + 14 L-threonine + L-cysteine + L-tryptophan + 5 L-methionine + 22 L-leucine + 16 L-valine + 26 L-isoleucine + 24 L-lysine + 14 L-proline + 5 L-histidine + 14 L-phenylalanine + 10 L-tyrosine in the cytoplasm. r_KLMA_80332_subunit_degradation, no gene assigned.
- KLMA 80334 peptide → KLMA 80334 folding in the cytoplasm. KLMA_80334 folding into c, no gene assigned.
- KLMA 80334 folding → KLMA 80334 misfolding in the cytoplasm. KLMA_80334 Misfolding, no gene assigned.
- KLMA 80334 misfolding → KLMA 80334 subunit in the cytoplasm. KLMA_80334 Misfolding, no gene assigned.
- 197 ATP + 197 H2O + KLMA 80334 subunit → 197 H+ + 197 ADP + 197 phosphate + 20 L-glycine + 7 L-serine + 16 L-glutamate + 2 L-glutamine + 9 L-aspartate + 6 L-alanine + 5 L-asparagine + 6 L-arginine + 9 L-threonine + 5 L-cysteine + 2 L-tryptophan + 7 L-methionine + 11 L-leucine + 8 L-valine + 11 L-isoleucine + 11 L-lysine + 5 L-proline + 3 L-histidine + 3 L-phenylalanine + 7 L-tyrosine in the cytoplasm. r_KLMA_80334_subunit_degradation, no gene assigned.
- KLMA 80337 peptide → KLMA 80337 translocate 1 in the cytoplasm. KLMA_80337_Post_translation_PSTB_sec_Sgt2_Get4_Get5_complex, no gene assigned.
- ATP + H2O + KLMA 80337 translocate 1 → H+ + ADP + phosphate + KLMA 80337 translocate 2 in the cytoplasm. KLMA_80337_Post_translation_PSTB_sec_Get3_complex, no gene assigned.
- KLMA 80339 peptide → KLMA 80339 folding in the cytoplasm. KLMA_80339 folding into c, no gene assigned.
- KLMA 80339 folding → KLMA 80339 misfolding in the cytoplasm. KLMA_80339 Misfolding, no gene assigned.
- KLMA 80339 misfolding → KLMA 80339 subunit in the cytoplasm. KLMA_80339 Misfolding, no gene assigned.
- 475 ATP + 475 H2O + KLMA 80339 subunit → 475 H+ + 475 ADP + 475 phosphate + 36 L-glycine + 22 L-serine + 30 L-glutamate + 9 L-glutamine + 17 L-aspartate + 29 L-alanine + 11 L-asparagine + 12 L-arginine + 13 L-threonine + 11 L-cysteine + 4 L-tryptophan + 7 L-methionine + 29 L-leucine + 30 L-valine + 21 L-isoleucine + 29 L-lysine + 19 L-proline + 10 L-histidine + 15 L-phenylalanine + 13 L-tyrosine in the cytoplasm. r_KLMA_80339_subunit_degradation, no gene assigned.
- KLMA 80344 peptide → KLMA 80344 folding in the cytoplasm. KLMA_80344 folding into c, no gene assigned.
- KLMA 80344 folding → KLMA 80344 misfolding in the cytoplasm. KLMA_80344 Misfolding, no gene assigned.
- KLMA 80344 misfolding → KLMA 80344 subunit in the cytoplasm. KLMA_80344 Misfolding, no gene assigned.
- 659 ATP + 659 H2O + KLMA 80344 subunit → 659 H+ + 659 ADP + 659 phosphate + 30 L-glycine + 31 L-serine + 35 L-glutamate + 27 L-glutamine + 30 L-aspartate + 35 L-alanine + 17 L-asparagine + 19 L-arginine + 31 L-threonine + 7 L-cysteine + 2 L-tryptophan + 16 L-methionine + 41 L-leucine + 32 L-valine + 37 L-isoleucine + 37 L-lysine + 28 L-proline + 15 L-histidine + 18 L-phenylalanine + 20 L-tyrosine in the cytoplasm. r_KLMA_80344_subunit_degradation, no gene assigned.
- KLMA 80348 peptide → KLMA 80348 folding in the cytoplasm. KLMA_80348 folding into c, no gene assigned.
- KLMA 80348 folding → KLMA 80348 misfolding in the cytoplasm. KLMA_80348 Misfolding, no gene assigned.
- KLMA 80348 misfolding → KLMA 80348 subunit in the cytoplasm. KLMA_80348 Misfolding, no gene assigned.
- 998 ATP + 998 H2O + KLMA 80348 subunit → 998 H+ + 998 ADP + 998 phosphate + 39 L-glycine + 46 L-serine + 56 L-glutamate + 36 L-glutamine + 46 L-aspartate + 65 L-alanine + 36 L-asparagine + 34 L-arginine + 37 L-threonine + 3 L-cysteine + 10 L-tryptophan + 10 L-methionine + 68 L-leucine + 67 L-valine + 39 L-isoleucine + 60 L-lysine + 42 L-proline + 11 L-histidine + 37 L-phenylalanine + 27 L-tyrosine in the cytoplasm. r_KLMA_80348_subunit_degradation, no gene assigned.
- KLMA 80361 peptide → KLMA 80361 folding in the cytoplasm. KLMA_80361 folding into c, no gene assigned.
- KLMA 80361 folding → KLMA 80361 misfolding in the cytoplasm. KLMA_80361 Misfolding, no gene assigned.
- KLMA 80361 misfolding → KLMA 80361 subunit in the cytoplasm. KLMA_80361 Misfolding, no gene assigned.
- 418 ATP + 418 H2O + KLMA 80361 subunit → 418 H+ + 418 ADP + 418 phosphate + 17 L-glycine + 22 L-serine + 18 L-glutamate + 11 L-glutamine + 22 L-aspartate + 31 L-alanine + 17 L-asparagine + 15 L-arginine + 20 L-threonine + 6 L-cysteine + 9 L-methionine + 33 L-leucine + 21 L-valine + 30 L-isoleucine + 15 L-lysine + 10 L-proline + 12 L-histidine + 7 L-phenylalanine + 7 L-tyrosine in the cytoplasm. r_KLMA_80361_subunit_degradation, no gene assigned.
- KLMA 80367 peptide → KLMA 80367 folding in the cytoplasm. KLMA_80367 folding into c, no gene assigned.
- KLMA 80367 folding → KLMA 80367 misfolding in the cytoplasm. KLMA_80367 Misfolding, no gene assigned.
- KLMA 80367 misfolding → KLMA 80367 subunit in the cytoplasm. KLMA_80367 Misfolding, no gene assigned.
- 845 ATP + 845 H2O + KLMA 80367 subunit → 845 H+ + 845 ADP + 845 phosphate + 55 L-glycine + 42 L-serine + 54 L-glutamate + 18 L-glutamine + 45 L-aspartate + 65 L-alanine + 32 L-asparagine + 29 L-arginine + 49 L-threonine + 2 L-cysteine + L-tryptophan + 7 L-methionine + 47 L-leucine + 44 L-valine + 38 L-isoleucine + 50 L-lysine + 28 L-proline + 5 L-histidine + 28 L-phenylalanine + 12 L-tyrosine in the cytoplasm. r_KLMA_80367_subunit_degradation, no gene assigned.
- KLMA 80369 peptide → KLMA 80369 folding in the cytoplasm. KLMA_80369 folding into c, no gene assigned.
- KLMA 80369 folding → KLMA 80369 misfolding in the cytoplasm. KLMA_80369 Misfolding, no gene assigned.
- KLMA 80369 misfolding → KLMA 80369 subunit in the cytoplasm. KLMA_80369 Misfolding, no gene assigned.
- 1394 ATP + 1394 H2O + KLMA 80369 subunit → 1394 H+ + 1394 ADP + 1394 phosphate + 54 L-glycine + 61 L-serine + 85 L-glutamate + 20 L-glutamine + 75 L-aspartate + 57 L-alanine + 45 L-asparagine + 46 L-arginine + 63 L-threonine + 11 L-cysteine + 22 L-tryptophan + 17 L-methionine + 97 L-leucine + 83 L-valine + 71 L-isoleucine + 95 L-lysine + 52 L-proline + 21 L-histidine + 50 L-phenylalanine + 49 L-tyrosine in the cytoplasm. r_KLMA_80369_subunit_degradation, no gene assigned.
- KLMA 80379 peptide → KLMA 80379 translocate 1 in the cytoplasm. KLMA_80379 signal peptide recognition, no gene assigned.
- KLMA 80379 translocate 1 → KLMA 80379 translocate 2 in the cytoplasm. KLMA_80379 signal peptide recognition, no gene assigned.
- 2 H2O + 2 GTP + KLMA 80379 translocate 2 → H+ + 2 phosphate + 2 GDP + KLMA 80379 translocate 3 in the cytoplasm. Biding of KLMA_80379-SRPC-SRC to the translocator SEC61C SRCPC and SRC dissociation, no gene assigned.
- 2 H2O + 2 GTP + KLMA 80379 translocate 2 → H+ + 2 phosphate + 2 GDP + KLMA 80379 translocate 3 in the cytoplasm. Biding of KLMA_80379-SRPC-SRC to the translocator SEC61C alternative SRCPC and SRC dissociation, no gene assigned.
- KLMA 80389 peptide → KLMA 80389 translocate 1 in the cytoplasm. KLMA_80389_Post_translation_PSTA_sec_RAC_complex, no gene assigned.
- ATP + H2O + KLMA 80389 translocate 1 → H+ + ADP + phosphate + KLMA 80389 translocate 2 in the cytoplasm. KLMA_80389_Post_translation_PSTA_sec_Ssa1_Ydj1_Snl1_complex, no gene assigned.
- KLMA 80389 translocate 2 → KLMA 80389 translocate 3 in the cytoplasm. KLMA_80389_Post_translation_PSTA_sec_SEC61SEC63C_complex, no gene assigned.
- KLMA 80406 peptide → KLMA 80406 folding in the cytoplasm. KLMA_80406 folding into c, no gene assigned.
- KLMA 80406 folding → KLMA 80406 misfolding in the cytoplasm. KLMA_80406 Misfolding, no gene assigned.
- KLMA 80406 misfolding → KLMA 80406 subunit in the cytoplasm. KLMA_80406 Misfolding, no gene assigned.
- 496 ATP + 496 H2O + KLMA 80406 subunit → 496 H+ + 496 ADP + 496 phosphate + 19 L-glycine + 30 L-serine + 24 L-glutamate + 14 L-glutamine + 26 L-aspartate + 29 L-alanine + 15 L-asparagine + 16 L-arginine + 23 L-threonine + 2 L-cysteine + 4 L-tryptophan + 5 L-methionine + 40 L-leucine + 26 L-valine + 24 L-isoleucine + 24 L-lysine + 15 L-proline + 15 L-histidine + 17 L-phenylalanine + 15 L-tyrosine in the cytoplasm. r_KLMA_80406_subunit_degradation, no gene assigned.
- KLMA 80411 peptide → KLMA 80411 translocate 1 in the cytoplasm. KLMA_80411_Post_translation_PSTA_sec_RAC_complex, no gene assigned.
- ATP + H2O + KLMA 80411 translocate 1 → H+ + ADP + phosphate + KLMA 80411 translocate 2 in the cytoplasm. KLMA_80411_Post_translation_PSTA_sec_Ssa1_Ydj1_Snl1_complex, no gene assigned.
- KLMA 80411 translocate 2 → KLMA 80411 translocate 3 in the cytoplasm. KLMA_80411_Post_translation_PSTA_sec_SEC61SEC63C_complex, no gene assigned.
- KLMA 80412 peptide → KLMA 80412 folding in the cytoplasm. KLMA_80412 folding into c, no gene assigned.
- KLMA 80412 folding → KLMA 80412 misfolding in the cytoplasm. KLMA_80412 Misfolding, no gene assigned.
- KLMA 80412 misfolding → KLMA 80412 subunit in the cytoplasm. KLMA_80412 Misfolding, no gene assigned.
- 868 ATP + 868 H2O + KLMA 80412 subunit → 868 H+ + 868 ADP + 868 phosphate + 50 L-glycine + 56 L-serine + 45 L-glutamate + 21 L-glutamine + 38 L-aspartate + 55 L-alanine + 25 L-asparagine + 28 L-arginine + 46 L-threonine + 12 L-cysteine + 15 L-tryptophan + 15 L-methionine + 52 L-leucine + 52 L-valine + 34 L-isoleucine + 43 L-lysine + 29 L-proline + 8 L-histidine + 23 L-phenylalanine + 22 L-tyrosine in the cytoplasm. r_KLMA_80412_subunit_degradation, no gene assigned.
- KLMA 80415 peptide → KLMA 80415 translocate 1 in the cytoplasm. KLMA_80415 signal peptide recognition, no gene assigned.
- KLMA 80415 translocate 1 → KLMA 80415 translocate 2 in the cytoplasm. KLMA_80415 signal peptide recognition, no gene assigned.
- 2 H2O + 2 GTP + KLMA 80415 translocate 2 → H+ + 2 phosphate + 2 GDP + KLMA 80415 translocate 3 in the cytoplasm. Biding of KLMA_80415-SRPC-SRC to the translocator SEC61C SRCPC and SRC dissociation, no gene assigned.
- 2 H2O + 2 GTP + KLMA 80415 translocate 2 → H+ + 2 phosphate + 2 GDP + KLMA 80415 translocate 3 in the cytoplasm. Biding of KLMA_80415-SRPC-SRC to the translocator SEC61C alternative SRCPC and SRC dissociation, no gene assigned.
- KLMA 80416 peptide → KLMA 80416 translocate 1 in the cytoplasm. KLMA_80416_Post_translation_PSTA_sec_RAC_complex, no gene assigned.
- ATP + H2O + KLMA 80416 translocate 1 → H+ + ADP + phosphate + KLMA 80416 translocate 2 in the cytoplasm. KLMA_80416_Post_translation_PSTA_sec_Ssa1_Ydj1_Snl1_complex, no gene assigned.
- KLMA 80416 translocate 2 → KLMA 80416 translocate 3 in the cytoplasm. KLMA_80416_Post_translation_PSTA_sec_SEC61SEC63C_complex, no gene assigned.
- KLMA 80427 peptide → KLMA 80427 translocate 1 in the cytoplasm. KLMA_80427_Post_translation_PSTA_sec_RAC_complex, no gene assigned.
- ATP + H2O + KLMA 80427 translocate 1 → H+ + ADP + phosphate + KLMA 80427 translocate 2 in the cytoplasm. KLMA_80427_Post_translation_PSTA_sec_Ssa1_Ydj1_Snl1_complex, no gene assigned.
- KLMA 80427 translocate 2 → KLMA 80427 translocate 3 in the cytoplasm. KLMA_80427_Post_translation_PSTA_sec_SEC61SEC63C_complex, no gene assigned.
- KLMA 90002 peptide → KLMA 90002 translocate 1 in the cytoplasm. KLMA_90002 signal peptide recognition, no gene assigned.
- KLMA 90002 translocate 1 → KLMA 90002 translocate 2 in the cytoplasm. KLMA_90002 signal peptide recognition, no gene assigned.
- 2 H2O + 2 GTP + KLMA 90002 translocate 2 → H+ + 2 phosphate + 2 GDP + KLMA 90002 translocate 3 in the cytoplasm. Biding of KLMA_90002-SRPC-SRC to the translocator SEC61C SRCPC and SRC dissociation, no gene assigned.